L-lysine fermentation to acetate and butanoate in an organism or community that the file does not name
Subsystem of GCA_013393365.1 (dienerlab/2026_strain_course), a genome-scale metabolic model of an organism or community that the file does not name. It holds 4 reactions and 4 genes.

- Phosphate + Acetyl-CoA <=> CoA + Acetylphosphate in the cytosol. acetyl-CoA:phosphate acetyltransferase (EC 2.3.1.8), encoded by AP022321_1_1748.
- ATP + Acetate <=> ADP + Acetylphosphate in the cytosol. ATP:acetate phosphotransferase (EC 2.7.2.1), encoded by AP022321_1_582.
- ATP + Propionate <=> ADP + Propionyl phosphate in the cytosol. ATP:propanoate phosphotransferase (EC 2.7.2.15, 2.7.2.1), encoded by AP022321_1_582.
- 2 NADH + 2 Oxidizedferredoxin + Crotonyl-CoA => 2 NAD + 2 Reducedferredoxin + Butyryl-CoA in the cytosol. Butyryl-CoA dehydrogenase (Etf complex) (EC 1.3.1.109), encoded by AP022321_1_69 or AP022321_1_70.

Genes: AP022321_1_1748, AP022321_1_582, AP022321_1_69, AP022321_1_70